Primary bile acid biosynthesis in Lentilactobacillus parabuchneri
Subsystem of Lactobacillus parabuchneri strain FAM23167 (Tjmoutinho/Lactobacillus), a genome-scale metabolic model of Lentilactobacillus parabuchneri. It holds 8 reactions and 7 genes.
The model file names no subsystems; reactions are grouped by the subsystem or pathway that their identifiers have in BiGG, VMH, KEGG or MetaCyc, so a group may be only a fragment of its pathway.

1. chenodeoxycholoyltaurine amidohydrolase (rxn02796_c), EC 3.5.1.24, 3.5.1.74
   H2O + Taurochenodeoxycholate <-> Taurine + Chenodiol  (cytosol)
   Genes: 152331_._27_._peg_._108 or 152331_._27_._peg_._2537

2. Taurocholate amidohydrolase (rxn02015_c), EC 3.5.1.24
   H2O + Taurocholate <-> Taurine + Cholate  (cytosol)
   Genes: 152331_._27_._peg_._108 or 152331_._27_._peg_._2537

3. Glycocholate amidohydrolase (rxn04068_c), EC 3.5.1.24
   H2O + Glycocholate <-> Glycine + Cholate  (cytosol)
   Genes: 152331_._27_._peg_._108 or 152331_._27_._peg_._2537

4. Glycochenodeoxycholate amidohydrolase (rxn02795_c), EC 3.5.1.24
   H2O + Glycochenodeoxycholate <-> Glycine + Chenodiol  (cytosol)
   Genes: 152331_._27_._peg_._108 or 152331_._27_._peg_._2537

5. 3alpha,7alpha,12alpha-trihydroxy-5beta-cholanoyl-CoA:propanoyl-CoA C-acyltransferase (rxn02639_c), EC 2.3.1.176
   Propionyl-CoA + Choloyl-CoA <-> CoA + 3alpha,7alpha,12alpha-Trihydroxy-5beta-24-oxocholestanoyl-CoA  (cytosol)
   Genes: 152331_._27_._peg_._1179 or 152331_._27_._peg_._299

6. 3alpha,7alpha,12alpha,24-tetrahydroxy-5beta-cholestanoyl-CoA:NAD+ oxidoreductase (rxn03289_c), EC 1.1.1.35
   NAD + 3alpha,7alpha,12alpha,24-Tetrahydroxy-5beta-cholestanoyl-CoA <-> NADH + H+ + 3alpha,7alpha,12alpha-Trihydroxy-5beta-24-oxocholestanoyl-CoA  (cytosol)
   Genes: 152331_._27_._peg_._1033 or 152331_._27_._peg_._1852 or 152331_._27_._peg_._920

7. 3alpha,7alpha,24-trihydroxy-5beta-cholestanoyl-CoA:NAD+ oxidoreductase (rxn03287_c), EC 1.1.1.35
   NAD + 3alpha,7alpha,24-Trihydroxy-5beta-cholestanoyl-CoA <-> NADH + H+ + 3alpha,7alpha-Dihydroxy-5beta-24-oxocholestanoyl-CoA  (cytosol)
   Genes: 152331_._27_._peg_._1033 or 152331_._27_._peg_._1852 or 152331_._27_._peg_._920

8. Propanoyl-CoA:acetyl-CoA C-acyltransferase (rxn14138_c), EC 2.3.1.176
   Propionyl-CoA + Chenodeoxycholoyl-CoA <-> CoA + 3alpha,7alpha-Dihydroxy-5beta-24-oxocholestanoyl-CoA  (cytosol)
   Genes: 152331_._27_._peg_._1179 or 152331_._27_._peg_._299

Genes: 152331_._27_._peg_._108, 152331_._27_._peg_._2537, 152331_._27_._peg_._1179, 152331_._27_._peg_._299, 152331_._27_._peg_._1033, 152331_._27_._peg_._1852, 152331_._27_._peg_._920